Lactobacillus paracollinoides DSM 15502 = JCM 11969 (Tjmoutinho/Lactobacillus): Reactions with no subsystem (part 1 of 2)
Organism: Secundilactobacillus paracollinoides DSM 15502 = JCM 11969
310 reactions and 237 genes.

- H2O + N-Acyl-L-aspartate <-> L-Aspartate + Carboxylic acid in the cytosol. N-Acyl-L-aspartate amidohydrolase (EC 3.5.1.15), encoded by 1423785_._4_._peg_._1602.
- H2O + gly-asp-L <-> Glycine + L-Aspartate in the cytosol. aminopeptidase (EC 3.4.13.18), encoded by (1423785_._4_._peg_._2469 or 1423785_._4_._peg_._959) or 1423785_._4_._peg_._2148.
- H2O + Gly-Phe <-> Glycine + L-Phenylalanine in the cytosol. Gly-Phe aminopeptidase (EC 3.4.11.2), encoded by (1423785_._4_._peg_._2469 or 1423785_._4_._peg_._959) or 1423785_._4_._peg_._2148.
- H2O + L-alanylglycine <-> Glycine + L-Alanine in the cytosol. aminopeptidase (EC 3.4.13.18), encoded by (1423785_._4_._peg_._2469 or 1423785_._4_._peg_._959) or 1423785_._4_._peg_._2148.
- H2O + Gly-Tyr <-> Glycine + L-Tyrosine in the cytosol. Gly-Try aminopeptidase (EC 3.4.11.2), encoded by (1423785_._4_._peg_._2469 or 1423785_._4_._peg_._959) or 1423785_._4_._peg_._2148.
- H2O + Gly-Gln <-> Glycine + L-Glutamine in the cytosol. aminopeptidase (EC 3.4.13.18), encoded by (1423785_._4_._peg_._2469 or 1423785_._4_._peg_._959) or 1423785_._4_._peg_._2148.
- H2O + Gly-Cys <-> Glycine + L-Cysteine in the cytosol. Gly-Cys aminopeptidase (EC 3.4.11.2), encoded by (1423785_._4_._peg_._2469 or 1423785_._4_._peg_._959) or 1423785_._4_._peg_._2148.
- H2O + gly-glu-L <-> L-Glutamate + Glycine in the cytosol. methionyl aminopeptidase, encoded by (1423785_._4_._peg_._2469 or 1423785_._4_._peg_._959) or 1423785_._4_._peg_._2148.
- ATP + L-Glutamate + 10-Formyltetrahydrofolate -> ADP + Phosphate + H+ + 10-Formyl-THF-L-glutamate in the cytosol. 10-Formyltetrahydrofolate:L-glutamate ligase (ADP-forming) (EC 6.3.2.12, 6.3.2.17), encoded by (1423785_._4_._peg_._2504 or 1423785_._4_._peg_._289) and (1423785_._4_._peg_._2504 or 1423785_._4_._peg_._289).
- H2O + ala-L-glu-L <-> L-Glutamate + L-Alanine in the cytosol. methionyl aminopeptidase, encoded by (1423785_._4_._peg_._2469 or 1423785_._4_._peg_._959) or 1423785_._4_._peg_._2148.
- 2-Oxoglutarate + 4-Hydroxy-L-glutamate <-> L-Glutamate + 4-Hydroxy-2-oxoglutarate in the cytosol. 4-Hydroxy-L-glutamate:2-oxoglutarate aminotransferase (EC 2.6.1.23), encoded by 1423785_._4_._peg_._1603 or 1423785_._4_._peg_._1670 or 1423785_._4_._peg_._2208 or 1423785_._4_._peg_._2256 or 1423785_._4_._peg_._2333 or 1423785_._4_._peg_._2427 or 1423785_._4_._peg_._2459 or 1423785_._4_._peg_._319 or 1423785_._4_._peg_._3486.
- ATP + L-Glutamate + H+ <-> ADP + L-Glutamyl 1-phosphate in the cytosol. ATP:L-glutamate 1-phosphotransferase (EC 2.7.2.13), encoded by 1423785_._4_._peg_._120.
- 41.2914 ATP + 0.00793966 NAD + 0.00793966 NADP + 0.00793966 CoA + 0.00793966 FAD + 0.00793966 Pyridoxal phosphate + 0.00793966 S-Adenosyl-L-methionine + 0.261005 L-Glutamate + 0.00793966 Heme + 0.00793966 Mn2+ + 0.409331 Glycine + 0.00793966 Zn2+ + 0.267561 L-Alanine + 0.0424026 GTP + 0.323695 L-Lysine + 0.148326 L-Aspartate + 0.00793966 GSH + 0.00793966 Sulfate + 0.193398 L-Arginine + 0.0261242 CTP + 0.261005 L-Glutamine + 0.216753 L-Serine + 0.00793966 TPP + 0.00793966 Cu2+ + 0.113498 L-Methionine + 0.0282247 UTP + 0.00793966 Ca2+ + 0.0544956 L-Tryptophan + 0.176189 L-Phenylalanine + 41.257 H+ + 0.11104 L-Tyrosine + 0.056954 L-Cysteine + 0.00793966 Tetrahydrofolate + 0.00793966 Cl- + 0.34746 L-Leucine + 0.0142917 dATP + 0.00793966 Putrescine + 0.0819482 L-Histidine + 0.161028 L-Proline + 0.148326 L-Asparagine + 0.00793966 Co2+ + 0.307716 L-Valine + 0.186842 L-Threonine + 0.00793966 Calomide + 0.00793966 10-Formyltetrahydrofolate + 0.00793966 K+ + 0.00793966 Riboflavin + 0.0125825 dGTP + 0.00793966 Mg + 0.00793966 Spermidine + 0.270429 L-Isoleucine + 0.00793966 5-Methyltetrahydrofolate + 0.0125825 dCTP + 0.0142917 TTP + 0.00793966 Siroheme + 0.00180606 Bactoprenyl diphosphate + 0.00793966 Fe2+ + 0.00793966 fe3 + 0.00180606 tcam + 0.00793966 ACP + 0.00793966 2-Demethylmenaquinone 8 + 0.00793966 Menaquinone 8 + 0.00858713 phosphatidylethanolamine dioctadecanoyl + 0.00858713 Phosphatidylglycerol dioctadecanoyl + 0.00793966 Ubiquinone-8 + 0.00180606 Peptidoglycan polymer (n subunits) + 0.00180606 glycerol teichoic acid (n=45), linked, unsubstituted + 0.00180606 glycerol teichoic acid (n=45), linked, D-ala substituted + 0.00180606 glycerol teichoic acid (n=45), linked, glucose substituted + 0.00858713 Diisoheptadecanoylphosphatidylethanolamine + 0.00858713 Dianteisoheptadecanoylphosphatidylethanolamine + 0.00858713 Diisoheptadecanoylphosphatidylglycerol + 0.00858713 Dianteisoheptadecanoylphosphatidylglycerol + 0.00180606 Stearoyllipoteichoic acid (n=24), linked, unsubstituted + 0.00180606 Isoheptadecanoyllipoteichoic acid (n=24), linked, unsubstituted + 0.00180606 Anteisoheptadecanoyllipoteichoic acid (n=24), linked, unsubstituted + 0.00180606 Stearoyllipoteichoic acid (n=24), linked, glucose substituted + 0.00180606 Isoheptadecanoyllipoteichoic acid (n=24), linked, glucose substituted + 0.00180606 Anteisoheptadecanoyllipoteichoic acid (n=24), linked, glucose substituted + 0.00180606 Stearoyllipoteichoic acid (n=24), linked, N-acetyl-D-glucosamine + 0.00180606 Isoheptadecanoyllipoteichoic acid (n=24), linked, N-acetyl-D-glucosamine + 0.00180606 Anteisoheptadecanoyllipoteichoic acid (n=24), linked, N-acetyl-D-glucosamine + 0.00180606 Stearoyllipoteichoic acid (n=24), linked, D-alanine substituted + 0.00180606 Isoheptadecanoyllipoteichoic acid (n=24), linked, D-alanine substituted + 0.00180606 Anteisoheptadecanoyllipoteichoic acid (n=24), linked, D-alanine substituted + 0.00858713 Stearoylcardiolipin (B. subtilis) + 0.00858713 Isoheptadecanoylcardiolipin (B. subtilis) + 0.00858713 Anteisoheptadecanoylcardiolipin (B. subtilis) + Protein biosynthesis + DNA replication + RNA transcription -> 45.354 H2O + 41.257 ADP + 41.2491 Phosphate + 0.184895 PPi + 0.00793966 Dimethylbenzimidazole + 0.00793966 Cobinamide + Biomass + 0.00793966 apo-ACP + 0.00722423 Peptidoglycan polymer (n-1 subunits) in the cytosol. GramPositiveBiomass auto biomass, no gene assigned.
- Prenol-45n teichoic acid-glucose substituted + Peptidoglycan polymer (n-1 subunits) <-> H+ + Undecaprenylphosphate + glycerol teichoic acid (n=45), linked, glucose substituted in the cytosol. Teichoic acid (glucose substituted) export (EC 3.6.3.40), encoded by 1423785_._4_._peg_._2642 and 1423785_._4_._peg_._92.
- Prenol-45n teichoic acid + Peptidoglycan polymer (n-1 subunits) <-> H+ + Undecaprenylphosphate + glycerol teichoic acid (n=45), linked, unsubstituted in the cytosol. Teichoic acid (unsubstituted) export (EC 3.6.3.40), encoded by 1423785_._4_._peg_._2642 and 1423785_._4_._peg_._92.
- Prenol-45n teichoic acid-alanine substituted + Peptidoglycan polymer (n-1 subunits) <-> H+ + Undecaprenylphosphate + glycerol teichoic acid (n=45), linked, D-ala substituted in the cytosol. Teichoic acid (D-alanine substituted) export (EC 3.6.3.40), encoded by 1423785_._4_._peg_._2642 and 1423785_._4_._peg_._92.
- Undecaprenyl-diphospho-N-acetylmuramoyl--N-acetylglucosamine-L-ala-D-glu-meso-2-6-diaminopimeloyl-D-ala-D-ala + Peptidoglycan polymer (n-1 subunits) <-> Bactoprenyl diphosphate + Peptidoglycan polymer (n subunits) in the cytosol. Peptidoglycan subunit synthesis, encoded by 1423785_._4_._peg_._2059 or 1423785_._4_._peg_._2213.
- H2O + ala-L-Thr-L <-> L-Alanine + L-Threonine in the cytosol. methionyl aminopeptidase, encoded by (1423785_._4_._peg_._2469 or 1423785_._4_._peg_._959) or 1423785_._4_._peg_._2148.
- H2O + Ala-Gln <-> L-Alanine + L-Glutamine in the cytosol. aminopeptidase (EC 3.4.13.18), encoded by (1423785_._4_._peg_._2469 or 1423785_._4_._peg_._959) or 1423785_._4_._peg_._2148.
- H2O + ala-L-asp-L <-> L-Alanine + L-Aspartate in the cytosol. aminopeptidase (EC 3.4.13.18), encoded by (1423785_._4_._peg_._2469 or 1423785_._4_._peg_._959) or 1423785_._4_._peg_._2148.
- H2O + Ala-His <-> L-Alanine + L-Histidine in the cytosol. aminopeptidase (EC 3.4.13.18), encoded by (1423785_._4_._peg_._2469 or 1423785_._4_._peg_._959) or 1423785_._4_._peg_._2148.
- H2O + H+ + met-L-ala-L <-> L-Alanine + L-Methionine in the cytosol. methionyl aminopeptidase, encoded by (1423785_._4_._peg_._2469 or 1423785_._4_._peg_._959) or 1423785_._4_._peg_._2148.
- H2O + Gly-Met <-> Glycine + L-Methionine in the cytosol. aminopeptidase (EC 3.4.13.18), encoded by (1423785_._4_._peg_._2469 or 1423785_._4_._peg_._959) or 1423785_._4_._peg_._2148.
- H2O + Gly-Leu <-> Glycine + L-Leucine in the cytosol. Gly-Leu aminopeptidase (EC 3.4.11.2), encoded by (1423785_._4_._peg_._2469 or 1423785_._4_._peg_._959) or 1423785_._4_._peg_._2148.
- H2O + Glycodeoxycholate <-> Glycine + Deoxycholate in the cytosol. Glycodeoxycholate amidohydrolase (EC 3.5.1.24), encoded by 1423785_._4_._peg_._2649.
- H2O + gly-asn-L <-> Glycine + L-Asparagine in the cytosol. methionyl aminopeptidase, encoded by (1423785_._4_._peg_._2469 or 1423785_._4_._peg_._959) or 1423785_._4_._peg_._2148.
- H2O + Taurodeoxycholate <-> Taurine + Deoxycholate in the cytosol. Taurodeoxycholate amidohydrolase (EC 3.5.1.24), encoded by 1423785_._4_._peg_._2649.
- H2O + 2 NAD + L-Histidinol <-> 2 NADH + 3 H+ + L-Histidine in the cytosol. L-Histidinol:NAD+ oxidoreductase (EC 1.1.1.23), encoded by 1423785_._4_._peg_._551.
- ATP + L-Tyrosine + L-Cysteine + 1-deoxy-D-xylulose5-phosphate -> H2O + CO2 + PPi + AMP + L-Alanine + 2 H+ + 4-Methyl-5--2-phosphoethyl-thiazole + 4-Hydroxy-benzylalcohol in the cytosol. thiazole phosphate synthesis, encoded by 1423785_._4_._peg_._347.
- Succinate + H+ + Cystathionine <-> L-Cysteine + O-Succinyl-L-homoserine in the cytosol. O-Succinyl-L-homoserine succinate-lyase (adding cysteine) (EC 2.5.1.48), encoded by 1423785_._4_._peg_._760.
- H2O + O-Acylcarnitine <-> Carboxylic acid + H+ + Carnitine in the cytosol. O-Acylcarnitine acylhydrolase (EC 3.1.1.28), encoded by 1423785_._4_._peg_._2914.
- ATP + CoA + fa6 -> PPi + AMP + fa6coa in the cytosol. FACOAL160(ISO) (EC 6.2.1.3), encoded by 1423785_._4_._peg_._1476.
- CoA + 2 H+ + 14-methyl-pentadecanoyl-ACP <-> fa6coa + ACP in the cytosol. 14-methyl-pentadecanoyl-ACP:[acyl-carrier-protein] transferase (EC 2.3.1.0), encoded by 1423785_._4_._peg_._2137.
- CoA + Myristoyl-ACP <-> Myristoyl-CoA + ACP in the cytosol. [Acyl-carrier-protein] acetyltransferase, encoded by 1423785_._4_._peg_._2137.
- CoA + H+ + Octodecanoyl-ACP <-> strcoa + ACP in the cytosol. stearyl-ACP:[acyl-carrier-protein] transferase (EC 2.3.1.3), encoded by 1423785_._4_._peg_._2137.
- CoA + 2 H+ + 13-methyl-tetra-decanoyl-ACP <-> fa3coa + ACP in the cytosol. 13-methyl-tetra-decanoyl-ACP:[acyl-carrier-protein] transferase (EC 2.3.1.0), encoded by 1423785_._4_._peg_._2137.
- 2-Methylbutyryl-CoA + ACP <-> CoA + H+ + 2-methylbutyryl-ACP in the cytosol. 2-methylbutanoyl-CoA:[acyl-carrier-protein] transferase (EC 2.3.1.0), encoded by 1423785_._4_._peg_._2137.
- Malonyl-acyl-carrierprotein- + 2-methylbutyryl-ACP -> CO2 + ACP + 4-methyl-3-oxo-hexanoyl-ACP in the cytosol. 4-methyl-3-oxo-hexanoyl-ACP:malonyl-[acyl-carrier-protein] C-acyltransferase (decarboxylating) (EC 2.3.1.0), encoded by 1423785_._4_._peg_._2134 and 1423785_._4_._peg_._2139.
- Isobutyryl-CoA + ACP <-> CoA + H+ + isobutyryl-ACP in the cytosol. 2-methylpropionyl-CoA:[acyl-carrier-protein] transferase (EC 2.3.1.0), encoded by 1423785_._4_._peg_._2137.
- Malonyl-acyl-carrierprotein- + isobutyryl-ACP -> CO2 + ACP + 4-methyl-3-oxo-pentanoyl-ACP in the cytosol. 2-methylpropionyl-ACP:malonyl-[acyl-carrier-protein] C-acyltransferase (decarboxylating) (EC 2.3.1.0), encoded by 1423785_._4_._peg_._2134 and 1423785_._4_._peg_._2139.
- CoA + 2 H+ + 14-methyl-hexa-decanoyl-ACP <-> fa12coa + ACP in the cytosol. 14-methyl-hexa-decanoyl-ACP:[acyl-carrier-protein] transferase (EC 2.3.1.0), encoded by 1423785_._4_._peg_._2137.
- fa12coa + 1-anteisoheptadecanoyl-sn-glycerol 3-phosphate -> CoA + H+ + 1,2-dianteisoheptadecanoyl-sn-glycerol 3-phosphate in the cytosol. anteisoheptadecanoyl-1-acylglycerol-3-phosphate O-acyltransferase (EC 2.3.1.51), no gene assigned.
- ATP + 1,2-Dianteisoheptadecanoyl-sn-glycerol <-> ADP + 1,2-dianteisoheptadecanoyl-sn-glycerol 3-phosphate in the cytosol. anteisoheptadecanoyl-Diacylglycerol kinase (EC 2.7.1.107), encoded by 1423785_._4_._peg_._2633.
- CTP + 1,2-dianteisoheptadecanoyl-sn-glycerol 3-phosphate <-> PPi + H+ + CDP-1,2-dianteisoheptadecanoylglycerol in the cytosol. anteisoheptadecanoyl-phosphatidate cytidylyltransferase (EC 2.7.7.41), encoded by 1423785_._4_._peg_._2696.
- Glycerol-3-phosphate + CDP-1,2-dianteisoheptadecanoylglycerol <-> CMP + Dianteisoheptadecanoylphosphatidylglycerophosphate in the cytosol. anteisoheptadecanoyl-CDPdiacylglycerol:sn-glycerol-3-phosphate 3-phosphatidyltransferase (EC 2.7.8.5), encoded by 1423785_._4_._peg_._2489.
- H2O + Dianteisoheptadecanoylphosphatidylglycerophosphate -> Phosphate + H+ + Dianteisoheptadecanoylphosphatidylglycerol in the cytosol. anteisoheptadecanoyl-Phosphatidylglycerophosphate phosphohydrolase (EC 3.1.3.27), no gene assigned.
- 2 Dianteisoheptadecanoylphosphatidylglycerol -> Glycerol + Anteisoheptadecanoylcardiolipin (B. subtilis) in the cytosol. anteisoheptadecanoyl-cardiolipin synthase, no gene assigned.
- H2O + Glycerophosphoglycerol <-> H+ + Glycerol-3-phosphate + Glycerol in the cytosol. Glycerophosphodiester phosphodiesterase (Glycerophosphoglycerol) (EC 3.1.4.46), encoded by 1423785_._4_._peg_._3251 or 1423785_._4_._peg_._38 or 1423785_._4_._peg_._448.
- Glycerol-3-phosphate + CDP-1,2-diisopentadecanoylglycerol <-> CMP + Diisopentadecanoylphosphatidylglycerophosphate in the cytosol. isopentadecanoyl-CDPdiacylglycerol:sn-glycerol-3-phosphate 3-phosphatidyltransferase (EC 2.7.8.5), encoded by 1423785_._4_._peg_._2489.
- Glycerol-3-phosphate + CDP-1,2-dianteisopentadecanoylglycerol <-> CMP + Dianteisopentadecanoylphosphatidylglycerophosphate in the cytosol. anteisopentadecanoyl-CDPdiacylglycerol:sn-glycerol-3-phosphate 3-phosphatidyltransferase (EC 2.7.8.5), encoded by 1423785_._4_._peg_._2489.
- Glycerol-3-phosphate + CDP-1,2-dihexadecanoylglycerol <-> CMP + Phosphatidylglycerophosphate dihexadecanoyl in the cytosol. Phosphatidylglycerol synthase (n-C16:0) (EC 2.7.8.5), encoded by 1423785_._4_._peg_._2489.
- Glycerol-3-phosphate + CDP-1,2-dioctadec-11-enoylglycerol <-> CMP + Phosphatidylglycerophosphate dioctadec-11-enoyl in the cytosol. Phosphatidylglycerol synthase (n-C18:1) (EC 2.7.8.5), encoded by 1423785_._4_._peg_._2489.
- Glycerol-3-phosphate + CDP-1,2-diisohexadecanoylglycerol <-> CMP + Diisohexadecanoylphosphatidylglycerophosphate in the cytosol. isohexadecanoyl-CDPdiacylglycerol:sn-glycerol-3-phosphate 3-phosphatidyltransferase (EC 2.7.8.5), encoded by 1423785_._4_._peg_._2489.
- Glycerol-3-phosphate + CDP-1,2-dioctadecanoylglycerol <-> CMP + Phosphatidylglycerophosphate dioctadecanoyl in the cytosol. Phosphatidylglycerol synthase (n-C18:0) (EC 2.7.8.5), encoded by 1423785_._4_._peg_._2489.
- Glycerol-3-phosphate + CDP-1,2-ditetradec-7-enoylglycerol <-> CMP + Phosphatidylglycerophosphate ditetradec-7-enoyl in the cytosol. Phosphatidylglycerol synthase (n-C14:1) (EC 2.7.8.5), encoded by 1423785_._4_._peg_._2489.
- Glycerol-3-phosphate + CDP-1,2-ditetradecanoylglycerol <-> CMP + Phosphatidylglycerophosphate ditetradecanoyl in the cytosol. Phosphatidylglycerol synthase (n-C14:0) (EC 2.7.8.5), encoded by 1423785_._4_._peg_._2489.
- Glycerol-3-phosphate + CDP-1,2-diisoheptadecanoylglycerol <-> CMP + Diisoheptadecanoylphosphatidylglycerophosphate in the cytosol. isoheptadecanoyl-CDPdiacylglycerol:sn-glycerol-3-phosphate 3-phosphatidyltransferase (EC 2.7.8.5), encoded by 1423785_._4_._peg_._2489.
- H2O + Diisoheptadecanoylphosphatidylglycerophosphate -> Phosphate + H+ + Diisoheptadecanoylphosphatidylglycerol in the cytosol. isoheptadecanoyl-Phosphatidylglycerophosphate phosphohydrolase (EC 3.1.3.27), no gene assigned.
- 2 Diisoheptadecanoylphosphatidylglycerol -> Glycerol + Isoheptadecanoylcardiolipin (B. subtilis) in the cytosol. isoheptadecanoyl-cardiolipin synthase, no gene assigned.
- Glycerol-3-phosphate + CDP-1,2-diisotetradecanoylglycerol <-> CMP + Diisotetradecanoylphosphatidylglycerophosphate in the cytosol. isotetradecanoyl-CDPdiacylglycerol:sn-glycerol-3-phosphate 3-phosphatidyltransferase (EC 2.7.8.5), encoded by 1423785_._4_._peg_._2489.
- Glycerol-3-phosphate + CDP-1,2-didodecanoylglycerol <-> CMP + Phosphatidylglycerophosphate didodecanoyl in the cytosol. Phosphatidylglycerol synthase (n-C12:0) (EC 2.7.8.5), encoded by 1423785_._4_._peg_._2489.
- Glycerol-3-phosphate + CDP-1,2-dihexadec-9-enoylglycerol <-> CMP + Phosphatidylglycerophosphate dihexadec-9-enoyl in the cytosol. Phosphatidylglycerol synthase (n-C16:1) (EC 2.7.8.5), encoded by 1423785_._4_._peg_._2489.
- Glycerol-3-phosphate + fa11coa -> CoA + 1-isoheptadecanoyl-sn-glycerol 3-phosphate in the cytosol. isoheptadecanoyl-glycerol-3-phosphate O-acyltransferase (EC 2.3.1.15), no gene assigned.
- fa11coa + 1-isoheptadecanoyl-sn-glycerol 3-phosphate -> CoA + H+ + 1,2-diisoheptadecanoyl-sn-glycerol 3-phosphate in the cytosol. isoheptadecanoyl-1-acylglycerol-3-phosphate O-acyltransferase (EC 2.3.1.51), no gene assigned.
- ATP + 1,2-Diisoheptadecanoyl-sn-glycerol <-> ADP + 1,2-diisoheptadecanoyl-sn-glycerol 3-phosphate in the cytosol. isoheptadecanoyl-Diacylglycerol kinase (EC 2.7.1.107), encoded by 1423785_._4_._peg_._2633.
- CTP + 1,2-diisoheptadecanoyl-sn-glycerol 3-phosphate <-> PPi + H+ + CDP-1,2-diisoheptadecanoylglycerol in the cytosol. isoheptadecanoyl-phosphatidate cytidylyltransferase (EC 2.7.7.41), encoded by 1423785_._4_._peg_._2696.
- L-Serine + CDP-1,2-diisoheptadecanoylglycerol -> CMP + 2 H+ + Diisoheptadecanoylphosphatidylserine in the cytosol. isoheptadecanoyl-CDPdiacylglycerol-serine O-phosphatidyltransferase (EC 2.7.8.8), no gene assigned.
- 2 H+ + Diisoheptadecanoylphosphatidylserine -> CO2 + Diisoheptadecanoylphosphatidylethanolamine in the cytosol. isoheptadecanoyl-phosphatidylserine decarboxylase (EC 4.1.1.65), no gene assigned.
- 2 H+ + Glycerol-3-phosphate + ocdca -> H2O + 2-octadecanoyl-sn-glycerol 3-phosphate in the cytosol. Lysophospholipase L2 (2-acylglycerophosphotidate, n-C18:0) (EC 3.1.1.5), no gene assigned.
- H+ + ocdca + 2-octadecanoyl-sn-glycerol 3-phosphate -> H2O + 1,2-dioctadecanoyl-sn-glycerol 3-phosphate in the cytosol. Phospholipase A1 (phosphatidate, n-C18:0) (periplasm) (EC 3.1.1.32), no gene assigned.
- CTP + 1,2-dioctadecanoyl-sn-glycerol 3-phosphate <-> PPi + H+ + CDP-1,2-dioctadecanoylglycerol in the cytosol. CDP-diacylglycerol synthetase (n-C18:0) (EC 2.7.7.41), encoded by 1423785_._4_._peg_._2696.
- ATP + 1,2-Diacyl-sn-glycerol dioctadecanoyl <-> ADP + 1,2-dioctadecanoyl-sn-glycerol 3-phosphate in the cytosol. diacylglycerol kinase (n-C18:0) (EC 2.7.1.107), encoded by 1423785_._4_._peg_._2633.
- Glycerol-3-phosphate + fa12coa -> CoA + 1-anteisoheptadecanoyl-sn-glycerol 3-phosphate in the cytosol. anteisoheptadecanoyl-glycerol-3-phosphate O-acyltransferase (EC 2.3.1.15), no gene assigned.
- L-Serine + CDP-1,2-dianteisoheptadecanoylglycerol -> CMP + 2 H+ + Dianteisoheptadecanoylphosphatidylserine in the cytosol. anteisoheptadecanoyl-CDPdiacylglycerol-serine O-phosphatidyltransferase (EC 2.7.8.8), no gene assigned.
- 2 H+ + Dianteisoheptadecanoylphosphatidylserine -> CO2 + Dianteisoheptadecanoylphosphatidylethanolamine in the cytosol. anteisoheptadecanoyl-phosphatidylserine decarboxylase (EC 4.1.1.65), no gene assigned.
- CoA + 2 H+ + 12-methyl-tetra-decanoyl-ACP <-> fa4coa + ACP in the cytosol. 12-methyl-tetra-decanoyl-ACP:[acyl-carrier-protein] transferase (EC 2.3.1.0), encoded by 1423785_._4_._peg_._2137.
- CoA + 2 H+ + 12-methyl-tridecanoyl-ACP <-> fa1coa + ACP in the cytosol. 12-methyl-tridecanoyl-ACP:[acyl-carrier-protein] transferase (EC 2.3.1.0), encoded by 1423785_._4_._peg_._2137.
- CoA + 2 H+ + 15-methyl-hexa-decanoyl-ACP <-> fa11coa + ACP in the cytosol. 15-methyl-hexa-decanoyl-ACP:[acyl-carrier-protein] transferase (EC 2.3.1.0), encoded by 1423785_._4_._peg_._2137.
- Isovaleryl-CoA + ACP <-> CoA + H+ + isovaleryl-ACP in the cytosol. 3-methylbutanoyl-CoA:[acyl-carrier-protein] transferase (EC 2.3.1.0), encoded by 1423785_._4_._peg_._2137.
- Malonyl-acyl-carrierprotein- + isovaleryl-ACP -> CO2 + ACP + 5-methyl-3-oxo-hexanoyl-ACP in the cytosol. 3-methylbutanoyl-ACP:malonyl-[acyl-carrier-protein] C-acyltransferase (decarboxylating) (EC 2.3.1.0), encoded by 1423785_._4_._peg_._2134 and 1423785_._4_._peg_._2139.
- NADPH + H+ + 5-methyl-3-oxo-hexanoyl-ACP -> NADP + 5-methyl-3-hydroxy-hexanoyl-ACP in the cytosol. 5-methyl-3-oxo-hexanoyl-ACP:NADP+ oxidoreductase (EC 1.1.1.0), no gene assigned.
- 5-methyl-3-hydroxy-hexanoyl-ACP -> H2O + 5-methyl-trans-hex-2-enoyl-ACP in the cytosol. 5-methyl-3-hydroxy-hexanoyl-ACP hydro-lyase (EC 4.2.1.0), no gene assigned.
- NADH + H+ + 5-methyl-trans-hex-2-enoyl-ACP -> NAD + 5-methyl-hexanoyl-ACP in the cytosol. 5-methyl-trans-hex-2-enoyl-ACP:NAD+ oxidoreductase (A-specific) (EC 1.3.1.0), encoded by 1423785_._4_._peg_._2599.
- Malonyl-acyl-carrierprotein- + 5-methyl-hexanoyl-ACP -> CO2 + ACP + 7-methyl-3-oxo-octanoyl-ACP in the cytosol. 5-methyl-hexanoyl-ACP:malonyl-[acyl-carrier-protein] C-acyltransferase (decarboxylating) (EC 2.3.1.0), encoded by 1423785_._4_._peg_._2134 and 1423785_._4_._peg_._2139.
- NADPH + H+ + 7-methyl-3-oxo-octanoyl-ACP -> NADP + 7-methyl-3-hydroxy-octanoyl-ACP in the cytosol. 7-methyl-3-oxo-octanoyl-ACP:NADP+ oxidoreductase (EC 1.1.1.0), no gene assigned.
- 7-methyl-3-hydroxy-octanoyl-ACP -> H2O + 7-methyl-trans-oct-2-enoyl-ACP in the cytosol. 7-methyl-3-hydroxy-octanoyl-ACP hydro-lyase (EC 4.2.1.0), no gene assigned.
- NADH + H+ + 7-methyl-trans-oct-2-enoyl-ACP -> NAD + 7-methyl-octanoyl-ACP in the cytosol. 7-methyl-trans-oct-2-enoyl-ACP:NAD+ oxidoreductase (A-specific) (EC 1.3.1.0), encoded by 1423785_._4_._peg_._2599.
- Malonyl-acyl-carrierprotein- + 7-methyl-octanoyl-ACP -> CO2 + ACP + 9-methyl-3-oxo-decanoyl-ACP in the cytosol. 7-methyl-octanoyl-ACP:malonyl-[acyl-carrier-protein] C-acyltransferase (decarboxylating) (EC 2.3.1.0), encoded by 1423785_._4_._peg_._2134 and 1423785_._4_._peg_._2139.
- NADPH + H+ + 9-methyl-3-oxo-decanoyl-ACP -> NADP + 9-methyl-3-hydroxy-decanoyl-ACP in the cytosol. 9-methyl-3-oxo-decanoyl-ACP:NADP+ oxidoreductase (EC 1.1.1.0), no gene assigned.
- 9-methyl-3-hydroxy-decanoyl-ACP -> H2O + 9-methyl-trans-dec-2-enoyl-ACP in the cytosol. 9-methyl-3-hydroxy-decanoyl-ACP hydro-lyase (EC 4.2.1.0), no gene assigned.
- NADH + H+ + 9-methyl-trans-dec-2-enoyl-ACP -> NAD + 9-methyl-decanoyl-ACP in the cytosol. 9-methyl-trans-dec-2-enoyl-ACP:NAD+ oxidoreductase (A-specific) (EC 1.3.1.0), encoded by 1423785_._4_._peg_._2599.
- Malonyl-acyl-carrierprotein- + 9-methyl-decanoyl-ACP -> CO2 + ACP + 11-methyl-3-oxo-dodecanoyl-ACP in the cytosol. 9-methyl-decanoyl-ACP:malonyl-[acyl-carrier-protein] C-acyltransferase (decarboxylating) (EC 2.3.1.0), encoded by 1423785_._4_._peg_._2134 and 1423785_._4_._peg_._2139.
- NADPH + H+ + 11-methyl-3-oxo-dodecanoyl-ACP -> NADP + 11-methyl-3-hydroxy-dodecanoyl-ACP in the cytosol. 11-methyl-3-oxo-dodecanoyl-ACP:NADP+ oxidoreductase (EC 1.1.1.0), no gene assigned.
- 11-methyl-3-hydroxy-dodecanoyl-ACP -> H2O + 11-methyl-trans-dodec-2-enoyl-ACP in the cytosol. 11-methyl-3-hydroxy-dodecanoyl-ACP hydro-lyase (EC 4.2.1.0), no gene assigned.
- NADH + H+ + 11-methyl-trans-dodec-2-enoyl-ACP -> NAD + 11-methyl-dodecanoyl-ACP in the cytosol. 11-methyl-trans-dodec-2-enoyl-ACP:NAD+ oxidoreductase (A-specific) (EC 1.3.1.0), encoded by 1423785_._4_._peg_._2599.
- Malonyl-acyl-carrierprotein- + 11-methyl-dodecanoyl-ACP -> CO2 + ACP + 13-methyl-3-oxo-tetra-decanoyl-ACP in the cytosol. 11-methyl-dodecanoyl-ACP:malonyl-[acyl-carrier-protein] C-acyltransferase (decarboxylating) (EC 2.3.1.0), encoded by 1423785_._4_._peg_._2134 and 1423785_._4_._peg_._2139.
- NADPH + H+ + 13-methyl-3-oxo-tetra-decanoyl-ACP -> NADP + 13-methyl-3-hydroxy-tetra-decanoyl-ACP in the cytosol. 13-methyl-3-oxo-tetra-decanoyl-ACP:NADP+ oxidoreductase (EC 1.1.1.0), no gene assigned.
- 13-methyl-3-hydroxy-tetra-decanoyl-ACP -> H2O + 13-methyl-trans-tetra-dec-2-enoyl-ACP in the cytosol. 13-methyl-3-hydroxy-tetra-decanoyl-ACP hydro-lyase (EC 4.2.1.0), no gene assigned.
- NADH + H+ + 13-methyl-trans-tetra-dec-2-enoyl-ACP -> NAD + 13-methyl-tetra-decanoyl-ACP in the cytosol. 13-methyl-trans-tetra-dec-2-enoyl-ACP:NAD+ oxidoreductase (A-specific) (EC 1.3.1.0), encoded by 1423785_._4_._peg_._2599.
- Malonyl-acyl-carrierprotein- + 13-methyl-tetra-decanoyl-ACP -> CO2 + ACP + 15-methyl-3-oxo-hexa-decanoyl-ACP in the cytosol. 13-methyl-tetra-decanoyl-ACP:malonyl-[acyl-carrier-protein] C-acyltransferase (decarboxylating) (EC 2.3.1.0), encoded by 1423785_._4_._peg_._2134 and 1423785_._4_._peg_._2139.
- NADPH + H+ + 15-methyl-3-oxo-hexa-decanoyl-ACP -> NADP + 15-methyl-3-hydroxy-hexa-decanoyl-ACP in the cytosol. 15-methyl-3-oxo-hexa-decanoyl-ACP:NADP+ oxidoreductase (EC 1.1.1.0), no gene assigned.
- 15-methyl-3-hydroxy-hexa-decanoyl-ACP -> H2O + 15-methyl-trans-hexa-dec-2-enoyl-ACP in the cytosol. 15-methyl-3-hydroxy-hexa-decanoyl-ACP hydro-lyase (EC 4.2.1.0), no gene assigned.
- NADH + H+ + 15-methyl-trans-hexa-dec-2-enoyl-ACP -> NAD + 15-methyl-hexa-decanoyl-ACP in the cytosol. 15-methyl-trans-hexa-dec-2-enoyl-ACP:NAD+ oxidoreductase (A-specific) (EC 1.3.1.0), encoded by 1423785_._4_._peg_._2599.
- NADPH + H+ + 4-methyl-3-oxo-hexanoyl-ACP -> NADP + 4-methyl-3-hydroxy-hexanoyl-ACP in the cytosol. 4-methyl-3-oxo-hexanoyl-ACP:NADP+ oxidoreductase (EC 1.1.1.0), no gene assigned.
- 4-methyl-3-hydroxy-hexanoyl-ACP -> H2O + 4-methyl-trans-hex-2-enoyl-ACP in the cytosol. 4-methyl-3-hydroxy-hexanoyl-ACP hydro-lyase (EC 4.2.1.0), no gene assigned.
- NADH + H+ + 4-methyl-trans-hex-2-enoyl-ACP -> NAD + 4-methyl-hexanoyl-ACP in the cytosol. 4-methyl-trans-hex-2-enoyl-ACP:NAD+ oxidoreductase (A-specific) (EC 1.3.1.0), encoded by 1423785_._4_._peg_._2599.
- Malonyl-acyl-carrierprotein- + 4-methyl-hexanoyl-ACP -> CO2 + ACP + 6-methyl-3-oxo-octanoyl-ACP in the cytosol. 4-methyl-hexanoyl-ACP:malonyl-[acyl-carrier-protein] C-acyltransferase (decarboxylating) (EC 2.3.1.0), encoded by 1423785_._4_._peg_._2134 and 1423785_._4_._peg_._2139.
- NADPH + H+ + 6-methyl-3-oxo-octanoyl-ACP -> NADP + 6-methyl-3-hydroxy-octanoyl-ACP in the cytosol. 6-methyl-3-oxo-octanoyl-ACP:NADP+ oxidoreductase (EC 1.1.1.0), no gene assigned.
- 6-methyl-3-hydroxy-octanoyl-ACP -> H2O + 6-methyl-trans-oct-2-enoyl-ACP in the cytosol. 6-methyl-3-hydroxy-octanoyl-ACP hydro-lyase (EC 4.2.1.0), no gene assigned.
- NADH + H+ + 6-methyl-trans-oct-2-enoyl-ACP -> NAD + 6-methyl-octanoyl-ACP in the cytosol. 6-methyl-trans-oct-2-enoyl-ACP:NAD+ oxidoreductase (A-specific) (EC 1.3.1.0), encoded by 1423785_._4_._peg_._2599.
- Malonyl-acyl-carrierprotein- + 6-methyl-octanoyl-ACP -> CO2 + ACP + 8-methyl-3-oxo-decanoyl-ACP in the cytosol. 6-methyl-octanoyl-ACP:malonyl-[acyl-carrier-protein] C-acyltransferase (decarboxylating) (EC 2.3.1.0), encoded by 1423785_._4_._peg_._2134 and 1423785_._4_._peg_._2139.
- NADPH + H+ + 8-methyl-3-oxo-decanoyl-ACP -> NADP + 8-methyl-3-hydroxy-decanoyl-ACP in the cytosol. 8-methyl-3-oxo-decanoyl-ACP:NADP+ oxidoreductase (EC 1.1.1.0), no gene assigned.
- 8-methyl-3-hydroxy-decanoyl-ACP -> H2O + 8-methyl-trans-dec-2-enoyl-ACP in the cytosol. 8-methyl-3-hydroxy-decanoyl-ACP hydro-lyase (EC 4.2.1.0), no gene assigned.
- NADH + H+ + 8-methyl-trans-dec-2-enoyl-ACP -> NAD + 8-methyl-decanoyl-ACP in the cytosol. 8-methyl-trans-dec-2-enoyl-ACP:NAD+ oxidoreductase (A-specific) (EC 1.3.1.0), encoded by 1423785_._4_._peg_._2599.
- Malonyl-acyl-carrierprotein- + 8-methyl-decanoyl-ACP -> CO2 + ACP + 10-methyl-3-oxo-dodecanoyl-ACP in the cytosol. 8-methyl-decanoyl-ACP:malonyl-[acyl-carrier-protein] C-acyltransferase (decarboxylating) (EC 2.3.1.0), encoded by 1423785_._4_._peg_._2134 and 1423785_._4_._peg_._2139.
- NADPH + H+ + 10-methyl-3-oxo-dodecanoyl-ACP -> NADP + 10-methyl-3-hydroxy-dodecanoyl-ACP in the cytosol. 10-methyl-3-oxo-dodecanoyl-ACP:NADP+ oxidoreductase (EC 1.1.1.0), no gene assigned.
- 10-methyl-3-hydroxy-dodecanoyl-ACP -> H2O + 10-methyl-trans-dodec-2-enoyl-ACP in the cytosol. 10-methyl-3-hydroxy-dodecanoyl-ACP hydro-lyase (EC 4.2.1.0), no gene assigned.
- NADH + H+ + 10-methyl-trans-dodec-2-enoyl-ACP -> NAD + 10-methyl-dodecanoyl-ACP in the cytosol. 10-methyl-trans-dodec-2-enoyl-ACP:NAD+ oxidoreductase (A-specific) (EC 1.3.1.0), encoded by 1423785_._4_._peg_._2599.
- Malonyl-acyl-carrierprotein- + 10-methyl-dodecanoyl-ACP -> CO2 + ACP + 12-methyl-3-oxo-tetra-decanoyl-ACP in the cytosol. 10-methyl-dodecanoyl-ACP:malonyl-[acyl-carrier-protein] C-acyltransferase (decarboxylating) (EC 2.3.1.0), encoded by 1423785_._4_._peg_._2134 and 1423785_._4_._peg_._2139.
- NADPH + H+ + 12-methyl-3-oxo-tetra-decanoyl-ACP -> NADP + 12-methyl-3-hydroxy-tetra-decanoyl-ACP in the cytosol. 12-methyl-3-oxo-tetra-decanoyl-ACP:NADP+ oxidoreductase (EC 1.1.1.0), no gene assigned.
- 12-methyl-3-hydroxy-tetra-decanoyl-ACP -> H2O + 12-methyl-trans-tetra-dec-2-enoyl-ACP in the cytosol. 12-methyl-3-hydroxy-tetra-decanoyl-ACP hydro-lyase (EC 4.2.1.0), no gene assigned.
- NADH + H+ + 12-methyl-trans-tetra-dec-2-enoyl-ACP -> NAD + 12-methyl-tetra-decanoyl-ACP in the cytosol. 12-methyl-trans-tetra-dec-2-enoyl-ACP:NAD+ oxidoreductase (A-specific) (EC 1.3.1.0), encoded by 1423785_._4_._peg_._2599.
- Malonyl-acyl-carrierprotein- + 12-methyl-tetra-decanoyl-ACP -> CO2 + ACP + 14-methyl-3-oxo-hexa-decanoyl-ACP in the cytosol. 12-methyl-tetra-decanoyl-ACP:malonyl-[acyl-carrier-protein] C-acyltransferase (decarboxylating) (EC 2.3.1.0), encoded by 1423785_._4_._peg_._2134 and 1423785_._4_._peg_._2139.
- NADPH + H+ + 14-methyl-3-oxo-hexa-decanoyl-ACP -> NADP + 14-methyl-3-hydroxy-hexa-decanoyl-ACP in the cytosol. 14-methyl-3-oxo-hexa-decanoyl-ACP:NADP+ oxidoreductase (EC 1.1.1.0), no gene assigned.
- 14-methyl-3-hydroxy-hexa-decanoyl-ACP -> H2O + 14-methyl-trans-hexa-dec-2-enoyl-ACP in the cytosol. 14-methyl-3-hydroxy-hexa-decanoyl-ACP hydro-lyase (EC 4.2.1.0), no gene assigned.
- NADH + H+ + 14-methyl-trans-hexa-dec-2-enoyl-ACP -> NAD + 14-methyl-hexa-decanoyl-ACP in the cytosol. 14-methyl-trans-hexa-dec-2-enoyl-ACP:NAD+ oxidoreductase (A-specific) (EC 1.3.1.0), encoded by 1423785_._4_._peg_._2599.
- 24 CDPglycerol + Diglucosyl-1,2 diisohexadecanoylglycerol <-> 24 CMP + 24 H+ + Isohexadecanoyllipoteichoic acid (n=24), linked, unsubstituted in the cytosol. isohexadecanoyl-lipoteichoic acid synthesis (n=24), linked, unsubstituted (EC 2.7.8.12), encoded by 1423785_._4_._peg_._2641.
- 24 ATP + 24 D-Alanine + Isohexadecanoyllipoteichoic acid (n=24), linked, unsubstituted -> 24 PPi + 24 AMP + 48 H+ + Isohexadecanoyllipoteichoic acid (n=24), linked, D-alanine substituted in the cytosol. isohexadecanoyl-lipoteichoic acid synthesis (n=24), unlinked, D-alanine substituted, encoded by 1423785_._4_._peg_._1080 or 1423785_._4_._peg_._1380.
- 24 UDP-glucose + Isohexadecanoyllipoteichoic acid (n=24), linked, unsubstituted <-> 24 UDP + Isohexadecanoyllipoteichoic acid (n=24), linked, glucose substituted in the cytosol. isohexadecanoyl-lipoteichoic acid synthesis (n=24), linked, glucose substituted (EC 2.4.1.52), encoded by 1423785_._4_._peg_._2870.
- Citrate <-> Isocitrate in the cytosol. citrate hydroxymutase (EC 4.2.1.3), encoded by 1423785_._4_._peg_._3259.
- NAD + (S,S)-2,3-Butanediol <-> NADH + H+ + (S)-Acetoin in the cytosol. (S,S)-Butane-2,3-diol:NAD+ oxidoreductase, encoded by 1423785_._4_._peg_._2989.
- -> DNA replication in the cytosol. DNA replication, encoded by 1423785_._4_._peg_._1337 and 1423785_._4_._peg_._1746 and 1423785_._4_._peg_._1752 and 1423785_._4_._peg_._2081 and 1423785_._4_._peg_._2164 and 1423785_._4_._peg_._2180 and 1423785_._4_._peg_._2751 and 1423785_._4_._peg_._3110 and 1423785_._4_._peg_._3115 and 1423785_._4_._peg_._3116 and 1423785_._4_._peg_._3125 and 1423785_._4_._peg_._3140 and 1423785_._4_._peg_._3148 and 1423785_._4_._peg_._3149 and 1423785_._4_._peg_._507 and 1423785_._4_._peg_._510 and 1423785_._4_._peg_._511 and 1423785_._4_._peg_._515 and 1423785_._4_._peg_._516.
- ATP + Guanidinoethyl methyl phosphate <-> ADP + H+ + N'-Phosphoguanidinoethyl methyl phosphate in the cytosol. ATP:guanidinoethyyl-methyl-phosphate phosphotransferase (EC 2.7.3.7), encoded by 1423785_._4_._peg_._3417 or 1423785_._4_._peg_._89.
- Succinylbenzoyl-CoA -> CoA + 1-4-Dihydroxy-2-naphthoate in the cytosol. O-Succinylbenzoyl-CoA 1,4-dihydroxy-2-naphthoate-lyase (EC 4.1.3.36), encoded by 1423785_._4_._peg_._1766.
- ATP + H+ + ribose-5-phosphate <-> ADP + Ribose 1,5-bisphosphate in the cytosol. ATP:D-ribose-5-phosphate 1-phosphotransferase (EC 2.7.1.18), encoded by 1423785_._4_._peg_._2554.
- CMP-N-acetylneuraminate + GT1a <-> CMP + H+ + GQ1 in the cytosol. rxn03463 (EC 2.4.99.8), encoded by 1423785_._4_._peg_._2155.
- Neu5Ac + GT1b <-> H2O + GQ1 in the cytosol. Acylneuraminyl hydrolase (EC 3.2.1.18), encoded by 1423785_._4_._peg_._1625.
- H2O + LACT <-> D-Glucose + Galactose in the cytosol. Lactose galactohydrolase (EC 3.2.1.108, 3.2.1.23), encoded by 1423785_._4_._peg_._1202 or 1423785_._4_._peg_._1203.
- H2O + Maltopentaose <-> D-Glucose + Maltotetraose in the cytosol. Maltodextrin glucosidase (maltopentaose), encoded by 1423785_._4_._peg_._3261.
- H2O + Maltohexaose <-> D-Glucose + Maltopentaose in the cytosol. Maltodextrin glucosidase (maltohexaose), encoded by 1423785_._4_._peg_._3261.
- H2O + Maltotetraose <-> D-Glucose + Amylotriose in the cytosol. Maltodextrin glucosidase (maltotetraose), encoded by 1423785_._4_._peg_._3261.
- D-Glucose <-> D-Fructose in the cytosol. D-glucose aldose-ketose-isomerase (EC 5.3.1.5), encoded by 1423785_._4_._peg_._1606 or (1423785_._4_._peg_._1550 or 1423785_._4_._peg_._2566 or 1423785_._4_._peg_._3168 or 1423785_._4_._peg_._474).
- ATP + D-Fructose <-> ADP + H+ + D-fructose-6-phosphate in the cytosol. ATP:D-fructose 6-phosphotransferase (EC 2.7.1.1, 2.7.1.4), encoded by 1423785_._4_._peg_._2409.
- ITP + D-fructose-6-phosphate <-> H+ + IDP + D-fructose-1,6-bisphosphate in the cytosol. ITP:D-fructose-6-phosphate 1-phosphotransferase (EC 2.7.1.11), encoded by 1423785_._4_._peg_._1407 or 1423785_._4_._peg_._2033.
- UTP + D-fructose-6-phosphate <-> UDP + H+ + D-fructose-1,6-bisphosphate in the cytosol. UTP:D-fructose-6-phosphate 1-phosphotransferase (EC 2.7.1.11), encoded by 1423785_._4_._peg_._1407 or 1423785_._4_._peg_._2033.
- ADP + D-fructose-6-phosphate <-> AMP + 2 H+ + D-fructose-1,6-bisphosphate in the cytosol. ADP:D-fructose-6-phosphate 1-phosphotransferase (EC 2.7.1.146), encoded by 1423785_._4_._peg_._1813 or 1423785_._4_._peg_._3195 or 1423785_._4_._peg_._784.
- CTP + D-fructose-6-phosphate <-> H+ + CDP + D-fructose-1,6-bisphosphate in the cytosol. CTP:D-fructose-6-phosphate 1-phosphotransferase (EC 2.7.1.11), encoded by 1423785_._4_._peg_._1407 or 1423785_._4_._peg_._2033.
- D-glucose-6-phosphate <-> D-fructose-6-phosphate in the cytosol. D-glucose-6-phosphate aldose-ketose-isomerase (EC 5.3.1.9), encoded by 1423785_._4_._peg_._1550 or 1423785_._4_._peg_._2566 or 1423785_._4_._peg_._3168 or 1423785_._4_._peg_._474.
- H2O + Maltoheptaose <-> D-Glucose + Maltohexaose in the cytosol. Maltodextrin glucosidase (maltoheptaose), encoded by 1423785_._4_._peg_._3261.
- H2O + alpha-Methyl-D-glucoside <-> D-Glucose + Methanol in the cytosol. beta-glucosidase (methyl-alpha-D-glucoside) (EC 3.2.1.21), encoded by 1423785_._4_._peg_._1625.
- H2O + beta-Methylglucoside <-> D-Glucose + Methanol in the cytosol. beta-glucosidase (EC 3.2.1.21), encoded by 1423785_._4_._peg_._1625.
- ATP + Nucleoside phosphate <-> ADP + NDP in the cytosol. ATP:nucleoside-phosphate phosphotransferase (EC 2.7.4.4), encoded by 1423785_._4_._peg_._1305 or 1423785_._4_._peg_._2160.
- ATP + 1,2-Diacyl-sn-glycerol ditetradec-7-enoyl <-> ADP + 1,2-ditetradec-7-enoyl-sn-glycerol 3-phosphate in the cytosol. diacylglycerol kinase (n-C14:1) (EC 2.7.1.107), encoded by 1423785_._4_._peg_._2633.
- CTP + 1,2-ditetradec-7-enoyl-sn-glycerol 3-phosphate <-> PPi + H+ + CDP-1,2-ditetradec-7-enoylglycerol in the cytosol. CDP-diacylglycerol synthetase (n-C14:1) (EC 2.7.7.41), encoded by 1423785_._4_._peg_._2696.